One subsystem of 1496.2547.PATRIC.KEGGprot.bhi (csbl/cdifficile_diet_interactions), a genome-scale metabolic model of an organism or community that the file does not name: 13 reactions and 7 genes.
The model file names no subsystems; reactions are grouped by the subsystem or pathway that their identifiers have in BiGG, VMH, KEGG or MetaCyc, so a group may be only a fragment of its pathway.
Identifiers like cdf:CD630_09900 are KEGG genes, often of other species, which seem to stand in for this genome's matching genes.

1. (R)-2-Methylmalate Hydro-Lyase, EC 4.2.1.35
   D-Citramalate ⇌ H2O + Citraconate  (cytosol)
   Genes: cdf:CD630_09900 or cdc:CD196_0864

2. 2-methylmaleate hydratase
   Citraconate + H2O ⇌ D-erythro-3-Methylmalate  (cytosol)
   Genes: cdf:CD630_09900 or cdc:CD196_0864

3. (2R,3S)-3-methylmalate:NAD+ oxidoreductase, EC 1.1.1.85
   NAD + D-erythro-3-Methylmalate → NADH + CO2 + 2-Oxobutyrate  (cytosol)
   Genes: cdc:CD196_0865

4. Acetolactate Synthase, EC 2.2.1.6
   Pyruvate + H+ + 2-Oxobutyrate ⇌ CO2 + 2-Aceto-2-hydroxybutanoate  (cytosol)
   Genes: cdc:CD196_1437

5. (S)-2-Aceto-2-hydroxybutanoate:NADP+ oxidoreductase (isomerizing), EC 1.1.1.86, 5.4.99.3
   2-Aceto-2-hydroxybutanoate ⇌ (R)-3-Hydroxy-3-methyl-2-oxopentanoate  (cytosol)
   Genes: cdc:CD196_1436

6. (R)-2,3-Dihydroxy-3-methylpentanoate:NADP+ oxidoreductase, EC 1.1.1.86
   NADP + 2,3-Dihydroxy-3-methylvalerate ⇌ NADPH + H+ + (R)-3-Hydroxy-3-methyl-2-oxopentanoate  (cytosol)
   Genes: cdc:CD196_1436

7. Isopropylmalate Isomerase, EC 4.2.1.33
   3-Isopropylmalate ⇌ H2O + 2-Isopropylmaleate  (cytosol)
   Genes: cdf:CD630_09900 or cdc:CD196_0864

8. Isopropylmalate Isomerase, EC 4.2.1.33
   2-Isopropylmalate ⇌ 2-Isopropylmaleate + H2O  (cytosol)
   Genes: cdf:CD630_09900 or cdc:CD196_0864

9. (2R,3S)-3-isopropylmalate:NAD+ oxidoreductase, EC 1.1.1.85
   NAD + 3-Isopropylmalate ⇌ 2-isopropyl-3-oxosuccinate + NADH + H+  (cytosol)
   Genes: cdc:CD196_0865

10. Dihydroxy-Acid Dehydratase, EC 4.2.1.9
   2,3-Dihydroxy-3-methylvalerate → H2O + 3MOP  (cytosol)
   Genes: cdc:CD196_1884

11. (S)-2-Acetolactate methylmutase, EC 1.1.1.86, 5.4.99.3
   (2S)-2-hydroxy-2-methyl-3-oxobutanoate ⇌ 2-Oxo-3-hydroxyisovalerate  (cytosol)
   Genes: cdc:CD196_1436

12. (R)-2,3-Dihydroxy-3-methylbutanoate:NADP+ oxidoreductase, EC 1.1.1.86
   NADP + 2,3-Dihydroxy-isovalerate ⇌ NADPH + H+ + 2-Oxo-3-hydroxyisovalerate  (cytosol)
   Genes: cdc:CD196_1436

13. 2-Isopropylmalate Synthase, EC 2.3.3.13, 4.1.3.12
   H2O + Acetyl-CoA + 3-Methyl-2-oxobutanoate → CoA + H+ + 2-Isopropylmalate  (cytosol)
   Genes: cdc:CD196_0862

Genes: cdc:CD196_1437, cdf:CD630_09900, cdc:CD196_0864, cdc:CD196_0865, cdc:CD196_1884, cdc:CD196_1436, cdc:CD196_0862

Subsystem: Valine, leucine and isoleucine biosynthesis